Pathway: Carbon fixation in photosynthetic organisms - Agrobacterium sp. 13-2099-1-2
KEGG pathway agrz00710
Organism: Agrobacterium sp. 13-2099-1-2 (Prokaryotes > Bacteria > Alphaproteobacteria > Agrobacterium)
Derived from the reference map by orthology, which does not show that the pathway is active here.
Class: Metabolism > Energy metabolism

CAM (Crassulacean acid metabolism), light (module M00169, complete in this genome)
(1) (S)-Malate <=> Pyruvate + CO2. (S)-Malate + NADP+ <=> Pyruvate + CO2 + NADPH + H+ (R00216, EC 1.1.1.40). Catalysed by malate dehydrogenase (oxaloacetate-decarboxylating)(NADP+): A6U84_06265, A6U84_15760.
(2) Pyruvate => Phosphoenolpyruvate. ATP + Pyruvate + Orthophosphate <=> AMP + Phosphoenolpyruvate + Diphosphate (R00206, EC 2.7.9.1). Catalysed by pyruvate, orthophosphate dikinase: ppdK (A6U84_02130).

Reductive pentose phosphate cycle (Calvin cycle) (module M00165, partly present)
(1) CO2 + D-Ribulose 1,5-bisphosphate => 3-Phospho-D-glycerate. Reaction R00024. No gene is listed for this step.
(2) 3-Phospho-D-glycerate => 3-Phospho-D-glyceroyl phosphate. ATP + 3-Phospho-D-glycerate <=> ADP + 3-Phospho-D-glyceroyl phosphate (R01512, EC 2.7.2.3). Catalysed by phosphoglycerate kinase: A6U84_17365.
(3) 3-Phospho-D-glyceroyl phosphate => D-Glyceraldehyde 3-phosphate. D-Glyceraldehyde 3-phosphate + Orthophosphate + NAD+ <=> 3-Phospho-D-glyceroyl phosphate + NADH + H+ (R01061, EC 1.2.1.12). Catalysed by glyceraldehyde 3-phosphate dehydrogenase (phosphorylating): gap (A6U84_17350).
(4) D-Glyceraldehyde 3-phosphate <=> Glycerone phosphate (R01015, EC 5.3.1.1). Catalysed by triosephosphate isomerase (TIM): tpiA (A6U84_06135).
(5) D-Glyceraldehyde 3-phosphate + Glycerone phosphate => D-Fructose 1,6-bisphosphate. D-Fructose 1,6-bisphosphate <=> Glycerone phosphate + D-Glyceraldehyde 3-phosphate (R01068, EC 4.1.2.13). Catalysed by fructose-bisphosphate aldolase, class I: A6U84_17370.
(6) D-Fructose 1,6-bisphosphate => D-Fructose 6-phosphate. Reaction R00762. No gene is listed for this step.
(7) D-Fructose 6-phosphate + D-Glyceraldehyde 3-phosphate <=> D-Erythrose 4-phosphate + D-Xylulose 5-phosphate (R01067, EC 2.2.1.1). Catalysed by transketolase: tkt (A6U84_17345), A6U84_24825, A6U84_24830.
(8) D-Erythrose 4-phosphate + Glycerone phosphate => Sedoheptulose 1,7-bisphosphate. Sedoheptulose 1,7-bisphosphate <=> Glycerone phosphate + D-Erythrose 4-phosphate (R01829, EC 4.1.2.13). Catalysed by fructose-bisphosphate aldolase, class I: A6U84_17370.
(9) From the product of step 7: D-Erythrose 4-phosphate + D-Fructose 6-phosphate => Sedoheptulose 7-phosphate + D-Glyceraldehyde 3-phosphate. Sedoheptulose 7-phosphate + D-Glyceraldehyde 3-phosphate <=> D-Erythrose 4-phosphate + D-Fructose 6-phosphate (R08575, EC 2.2.1.2). Catalysed by transaldolase: tal (A6U84_20640).
(10) From the product of step 8: Sedoheptulose 1,7-bisphosphate => Sedoheptulose 7-phosphate. Reaction R01845. No gene is listed for this step.
(11) Sedoheptulose 7-phosphate + D-Glyceraldehyde 3-phosphate <=> D-Ribose 5-phosphate + D-Xylulose 5-phosphate (R01641, EC 2.2.1.1). Catalysed by transketolase: tkt, A6U84_24825, A6U84_24830.
(12) D-Ribose 5-phosphate <=> D-Ribulose 5-phosphate (R01056, EC 5.3.1.6). Catalysed by ribose 5-phosphate isomerase A: rpiA (A6U84_06100).
(13) From the product of step 11: D-Xylulose 5-phosphate => D-Ribulose 5-phosphate. D-Ribulose 5-phosphate <=> D-Xylulose 5-phosphate (R01529, EC 5.1.3.1). Catalysed by ribulose-phosphate 3-epimerase: rpe (A6U84_07165).
(14) D-Ribulose 5-phosphate => D-Ribulose 1,5-bisphosphate. Reaction R01523. No gene is listed for this step.

Further reactions
- Oxaloacetate => (S)-Malate. (S)-Malate + NAD+ <=> Oxaloacetate + NADH + H+ (R00342, EC 1.1.1.37). Catalysed by malate dehydrogenase: mdh (A6U84_11025).
- Oxaloacetate => Phosphoenolpyruvate. ATP + Oxaloacetate <=> ADP + Phosphoenolpyruvate + CO2 (R00341, EC 4.1.1.49). Catalysed by phosphoenolpyruvate carboxykinase (ATP): A6U84_12160.

Modules complete in this genome
- CAM (Crassulacean acid metabolism), light (M00169)
